Lactobacillus rhamnosus strain Lrh12 (Tjmoutinho/Lactobacillus): Sphingolipid metabolism
Organism: Lacticaseibacillus rhamnosus
4 reactions and 3 genes.
The model file names no subsystems; reactions are grouped by the subsystem or pathway that their identifiers have in BiGG, VMH, KEGG or MetaCyc, so a group may be only a fragment of its pathway.

1. beta-D-Galactosyl-1,4-beta-D-glucosylceramide galactohydrolase (rxn11567_c), EC 3.2.1.23
   H2O + LacCer <-> Galactose + Glucocerebroside  (cytosol)
   Genes: 47715_._169_._peg_._1331

2. beta-D-Galactosyl-1,4-beta-D-glucosylceramide galactohydrolase (rxn02409_c), EC 3.2.1.23
   H2O + LacCer <-> beta D-Galactose + Glucocerebroside  (cytosol)
   Genes: 47715_._169_._peg_._1331

3. Sphingomyelin cholinephosphohydrolase (rxn01844_c), EC 3.1.4.12
   H2O + Sphingomyelin <-> H+ + Ceramide + Phosphocholine  (cytosol)
   Genes: 47715_._169_._peg_._603

4. Acylneuraminyl hydrolase (rxn02821_c), EC 3.2.1.18
   Neu5Ac + Cerebroside <-> H2O + GM4  (cytosol)
   Genes: 47715_._169_._peg_._1854